Purine metabolism in an organism or community that the file does not name
Subsystem of Pantoea_YR343_pacbio.gbk_genome_proteins_newids (pranjan77/syncom_tests), a genome-scale metabolic model of an organism or community that the file does not name. It holds 3 reactions.
The model file names no subsystems; reactions are grouped by the subsystem or pathway that their identifiers have in BiGG, VMH, KEGG or MetaCyc, so a group may be only a fragment of its pathway.

1. ANTDR
   ATP + Reduced FMN → DATP + FMN C17H19N4O9P + H2O  (cytosol)

2. ATAH_1
   Allantoate + H2O ⇌ (-)-Ureidoglycolate + Urea  (cytosol)

3. Nucleoside diphosphate kinase  ATPIDP, EC 2.7.4.6
   ATP + IDP ⇌ ADP + ITP  (cytosol)